Lipopolysaccharide biosynthesis in Sideroxydans lithotrophicus ES-1
Subsystem of KBase model GCF_000025705.1, a genome-scale metabolic model of Sideroxydans lithotrophicus ES-1. It holds 18 reactions and 13 genes.
The model file names no subsystems; reactions are grouped by the subsystem or pathway that their identifiers have in BiGG, VMH, KEGG or MetaCyc, so a group may be only a fragment of its pathway.

1. phosphoenolpyruvate:D-arabinose-5-phosphate C-(1-carboxyvinyl)transferase (phosphate-hydrolysing, 2-carboxy-2-oxoethyl-forming), EC 2.5.1.55, 4.1.2.16
   H2O + Phosphoenolpyruvate + D-Arabinose5-phosphate → Phosphate + 3-Deoxy-D-manno-octulosonate8-phosphate  (cytosol)
   Genes: SLIT_RS09430
   KEGG R03254

2. 3-Deoxy-D-manno-octulosonate-8-phosphate 8-phosphohydrolase, EC 3.1.3.45
   H2O + 3-Deoxy-D-manno-octulosonate8-phosphate → Phosphate + KDO  (cytosol)
   Genes: SLIT_RS02190
   KEGG R03350

3. CTP:3-deoxy-D-manno-octulosonate cytidylyltransferase, EC 2.7.7.38
   CTP + KDO → PPi + H+ + CMP-KDO  (cytosol)
   Genes: SLIT_RS06780
   KEGG R03351

4. CMP-3-deoxy-D-manno-oct-2-ulosonate:(KDO)-lipid IVA 3-deoxy-D-manno-oct-2-ulosonate transferase, EC 2.4.99.13
   CMP-KDO + KDO-lipid IV(A) ⇌ CMP + H+ + kdo2-lipid iva  (cytosol)
   Genes: SLIT_RS14505
   KEGG R06285

5. Endotoxin Synthesis (lauroyl transferase), EC 2.3.1.-, 2.3.1.241
   kdo2-lipid iva + Dodecanoyl-ACP → Lauroyl-KDO2-lipid IV(A) + ACP  (cytosol)
   Genes: SLIT_RS00890 and SLIT_RS00895
   KEGG R05146

6. Endotoxin Synthesis (myristoyl transferase), EC 2.3.1.-
   Lauroyl-KDO2-lipid IV(A) + Myristoyl-ACP → kdo2-lipid a + ACP  (cytosol)
   KEGG R05075

7. CMP-3-deoxy-D-manno-oct-2-ulosonate:lipid IVA 3-deoxy-D-manno-oct-2-ulosonate transferase, EC 2.4.99.12
   CMP-KDO + Lipid IV(A) ⇌ CMP + H+ + KDO-lipid IV(A)  (cytosol)
   Genes: SLIT_RS14505
   KEGG R04658

8. (R)-3-Hydroxytetradecanoly-[acyl-carrier-protein]:UDP-N-acetyl-glucosamine 3-O-(3-hydroxytetradecanoyl)transferase, EC 2.3.1.129
   UDP-N-acetylglucosamine + H+ + HMA → UDP-3-O-(beta-hydroxymyristoyl)-N-acetylglucosamine + ACP  (cytosol)
   Genes: SLIT_RS08195
   KEGG R04567

9. UDP-3-O-[(3R)-3-hydroxymyristoyl]-N-acetylglucosamine amidohydrolase, EC 3.5.1.108
   H2O + UDP-3-O-(beta-hydroxymyristoyl)-N-acetylglucosamine ⇌ Acetate + UDP-3-O-(beta-hydroxymyristoyl)-D-glucosamine  (cytosol)
   Genes: SLIT_RS13540
   KEGG R04587

10. (3R)-3-hydroxymyristoyl-[acyl-carrier protein]:UDP-3-O-[(3R)-3-hydroxymyristoyl]-alpha-D-glucosamine N-acetyltransferase, EC 2.3.1.191
   UDP-3-O-(beta-hydroxymyristoyl)-D-glucosamine + HMA → UDP-2,3-bis(3-hydroxytetradecanoyl)glucosamine + ACP  (cytosol)
   Genes: SLIT_RS08205
   KEGG R04550

11. UDP-2,3-bis(3-hydroxytetradecanoyl)glucosamine:2,3-bis-(3-hydroxytetradecanoyl)-alpha-D-glucosaminyl-1-phosphate 2,3-bis(3-hydroxytetradecanoyl)-glucosaminyltransferase, EC 2.4.1.182
   UDP-2,3-bis(3-hydroxytetradecanoyl)glucosamine + Lipid X ⇌ UDP + Lipid A disaccharide  (cytosol)
   Genes: SLIT_RS08190
   KEGG R04606

12. ATP:2,3,2',3'-tetrakis(3-hydroxytetradecanoyl)-D-glucosaminyl-beta-D-1,6-glucosaminyl-alpha-phosphate 4-O'-phosphotransferase, EC 2.7.1.130
   ATP + Lipid A disaccharide ⇌ ADP + H+ + Lipid IV(A)  (cytosol)
   Genes: SLIT_RS06790
   KEGG R04657

13. UDP-2,3-bis[(3R)-3-hydroxymyristoyl]-alpha-D-glucosamine 2,3-bis[(3R)-3-hydroxymyristoyl]-beta-D-glucosaminyl 1-phosphate phosphohydrolase, EC 3.6.1.54
   H2O + UDP-2,3-bis(3-hydroxytetradecanoyl)glucosamine → 2 H+ + UMP + Lipid X  (cytosol)
   Genes: SLIT_RS03330
   KEGG R04549

14. D-glycero-beta-D-manno-heptose-7-phosphate aldose-ketose-isomerase, EC 5.3.1.28
   Sedoheptulose7-phosphate → D-Glycero-D-manno-heptose7-phosphate  (cytosol)
   KEGG R09768

15. ATP:D-glycero-beta-D-manno-heptose 7-phosphate 1-phosphotransferase, EC 2.7.1.167
   ATP + D-Glycero-D-manno-heptose7-phosphate → ADP + H+ + D-Glycero-D-manno-heptose1-7-bisphosphate  (cytosol)
   KEGG R05646

16. D-glycero-beta-D-manno-heptose 1,7-bisphosphate 7-phosphohydrolase, EC 3.1.3.82
   H2O + D-Glycero-D-manno-heptose1-7-bisphosphate → Phosphate + D-Glycero-D-manno-heptose1-phosphate  (cytosol)
   KEGG R05647

17. ATP:D-glycero-beta-D-manno-heptose 1-phosphate adenylyltransferase, EC 2.7.7.70
   ATP + D-Glycero-D-manno-heptose1-phosphate → PPi + ADP-D-glycero-D-manno-heptose  (cytosol)
   KEGG R05644

18. ADP-D-glycero-D-manno-heptose 6-epimerase, EC 5.1.3.20
   ADP-D-glycero-D-manno-heptose ⇌ ADP-L-glycero-D-manno-heptose  (cytosol)
   Genes: SLIT_RS10260
   KEGG R05176

Genes: SLIT_RS06790, SLIT_RS09430, SLIT_RS02190, SLIT_RS08190, SLIT_RS08205, SLIT_RS13540, SLIT_RS06780, SLIT_RS00890, SLIT_RS00895, SLIT_RS14505, SLIT_RS08195, SLIT_RS03330, SLIT_RS10260